One subsystem of 908937.28 (emmamglass/ProbioticsAndWomensHealth), a genome-scale metabolic model of Prevotella dentalis DSM 3688: 22 reactions and 20 genes.
The model file names no subsystems; reactions are grouped by the subsystem or pathway that their identifiers have in BiGG, VMH, KEGG or MetaCyc, so a group may be only a fragment of its pathway.
Identifiers like pdt:Prede_0154 are KEGG genes, often of other species, which seem to stand in for this genome's matching genes.

1. 1-pyrroline-5-carboxylate reductase, EC 1.5.1.2
   L-Proline + NADP <=> 1-Pyrroline-5-carboxylate + NADPH + 2 H+  (cytosol)
   Genes: pdt:Prede_0154

2. 1-pyrroline-5-carboxylate reductase, EC 1.5.1.2
   NAD + L-Proline <=> NADH + 2 H+ + 1-Pyrroline-5-carboxylate  (cytosol)
   Genes: pdt:Prede_0154

3. HPROa, EC 1.5.1.2
   trans-4-Hydroxy-L-proline + NAD <=> 3-Hydroxy-L-1-pyrroline-5-carboxylate + NADH + 2 H+  (cytosol)
   Genes: pdt:Prede_0154

4. L-hydroxyproline dehydrogenase (NADP), EC 1.5.1.2
   NADP + trans-4-Hydroxy-L-proline <=> NADPH + 2 H+ + 3-Hydroxy-L-1-pyrroline-5-carboxylate  (cytosol)
   Genes: pdt:Prede_0154

5. L-erythro-4-Hydroxyglutamate:2-oxoglutarate aminotransferase, EC 2.6.1.1, 2.6.1.23
   (2S,4R)-2-amino-4-hydroxypentanedioate + 2-Oxoglutarate <=> (2R)-2-hydroxy-4-oxopentanedioate + L-Glutamate  (cytosol)
   Genes: pho:PH0771 or pdt:Prede_0298 or pdt:Prede_0536

6. 4-(Glutamylamino)butanoate amidohydrolase, EC 3.5.1.94
   gamma-Glutamyl-GABA + H2O <=> GABA + L-Glutamate  (cytosol)
   Genes: pey:EE896_06980

7. ATP-L-glutamate 5-phosphotransferase, EC 2.7.2.11
   ATP + L-Glutamate <=> L-Glutamyl 5-phosphate + ADP  (cytosol)
   Genes: pdt:Prede_0151

8. Glutamate-5-Semialdehyde Dehydrogenase, Glyoxysome, EC 1.2.1.41
   NADPH + H+ + L-Glutamyl 5-phosphate => L-Glutamate5-semialdehyde + NADP + Phosphate  (cytosol)
   Genes: pdt:Prede_0150

9. 2-N-acetyl-L-ornithine:2-oxoglutarate 5-aminotransferase, EC 2.6.1.11
   N-Acetylornithine + 2-Oxoglutarate <=> L-Glutamate + 2-Acetamido-5-oxopentanoate  (cytosol)
   Genes: pdt:Prede_0156

10. N-Acetyl-G-Glutamyl-Phosphate Reductase, Irreversible, Mitochondrial, EC 1.2.1.38
   NADPH + H+ + n-acetylglutamyl-phosphate <=> 2-Acetamido-5-oxopentanoate + NADP + Phosphate  (cytosol)
   Genes: pdt:Prede_0157

11. 4-Guanidinobutanamide amidohydrolase, EC 3.5.1.4
   4-Guanidinobutanamide + H2O => 4-Guanidinobutanoate + NH3  (cytosol)
   Genes: lagg:B0E33_10030

12. ACETYLGLUTKIN-RXN, EC 2.7.2.8
   N-Acetyl-L-glutamate + ATP <=> n-acetylglutamyl-phosphate + ADP  (cytosol)
   Genes: pdt:Prede_0025

13. ARGDC, EC 4.1.1.19
   L-Arginine + H+ <=> CO2 + Agmatine  (cytosol)
   Genes: pdt:Prede_0026

14. AGMATINE-DEIMINASE-RXN, EC 3.5.3.12
   Agmatine + H2O => N-Carbamoylputrescine + NH3  (cytosol)
   Genes: bhf:C3V43_03630 or bvs:BARVI_02525

15. N-Carbamoylputrescine amidohydrolase, EC 3.5.1.53
   N-Carbamoylputrescine + H2O + 2 H+ => CO2 + NH3 + Putrescine  (cytosol)
   Genes: pdt:Prede_1567

16. Acetyl-Coa:Putrescine N-Acetyltransferase, EC 2.3.1.57
   Putrescine + Acetyl-CoA => N-Acetylputrescine + CoA + H+  (cytosol)
   Genes: pdt:Prede_0637

17. carboxyspermidine carboxy-lyase (spermidine-forming), EC 4.1.1.-, 4.1.1.96
   (2S)-2-amino-5-[(3-aminopropyl)amino]pentanoate + H+ => Spermidine + CO2  (cytosol)
   Genes: pdt:Prede_0416

18. carboxynorspermidine carboxy-lyase (norspermidine-forming), EC 4.1.1.-, 4.1.1.96
   (2S)-2-amino-4-[(3-aminopropyl)amino]butanoate + H+ => Bis(3-aminopropyl)amine + CO2  (cytosol)
   Genes: pdt:Prede_0416

19. Creatinine amidohydrolase, EC 3.5.2.10
   Creatinine + H2O <=> Creatine  (cytosol)
   Genes: pdt:Prede_1041

20. carbamoyl-phosphate:N2-succinyl-L-ornithine carbamoyltransferase, EC 2.1.3.11
   N2-Succinyl-L-ornithine + Carbamoylphosphate => N-Succinyl-L-citrulline + Phosphate + H+  (cytosol)
   Genes: pdt:Prede_0149

21. N-acetyl-L-citrulline amidohydrolase, EC 3.5.1.16
   N-Acetyl-L-citrulline + H2O <=> Acetate + Citrulline  (cytosol)
   Genes: pdt:Prede_0115

22. 2-N-acetyl-L-ornithine amidohydrolase, EC 3.5.1.14, 3.5.1.16
   H2O + N-Acetylornithine <=> Ornithine + Acetate  (cytosol)
   Genes: pdt:Prede_0115

Genes: pdt:Prede_0154, bhf:C3V43_03630, bvs:BARVI_02525, pho:PH0771, pdt:Prede_0298, pdt:Prede_0536, lagg:B0E33_10030, pdt:Prede_0025, pdt:Prede_0026, pdt:Prede_0157, pey:EE896_06980, pdt:Prede_0416, pdt:Prede_0151, pdt:Prede_0156, pdt:Prede_1041, pdt:Prede_0637, pdt:Prede_0149, pdt:Prede_0150, pdt:Prede_1567, pdt:Prede_0115

Subsystem: Arginine and proline metabolism